Cardiolipin Biosynthesis CL(20:5(5Z,8Z,11Z,14Z,17Z)/18:0/16:0/22:5(7Z,10Z,13Z,16Z,19Z)) (SMP0319038)

Organism: Mus musculus
Category: Metabolite Pathway / Metabolic

Description
Cardiolipin (CL) is an important component of the inner mitochondrial membrane where it constitutes about 20% of the total lipid composition. It is essential for the optimal function of numerous enzymes that are involved in mitochondrial energy metabolism (Wikipedia). Cardiolipin biosynthesis occurs mainly in the mitochondria, but there also exists an alternative synthesis route for CDP-diacylglycerol that takes place in the endoplasmic reticulum. This second route may supplement this pathway. All membrane-localized enzymes are coloured dark green in the image. First, dihydroxyacetone phosphate (or glycerone phosphate) from glycolysis is used by the cytosolic enzyme glycerol-3-phosphate dehydrogenase [NAD(+)] to synthesize sn-glycerol 3-phosphate. Second, the mitochondrial outer membrane enzyme glycerol-3-phosphate acyltransferase esterifies an acyl-group to the sn-1 position of sn-glycerol 3-phosphate to form 1-acyl-sn-glycerol 3-phosphate (lysophosphatidic acid or LPA). Third, the enzyme 1-acyl-sn-glycerol-3-phosphate acyltransferase converts LPA into phosphatidic acid (PA or 1,2-diacyl-sn-glycerol 3-phosphate) by esterifying an acyl-group to the sn-2 position of the glycerol backbone. PA is then transferred to the inner mitochondrial membrane to continue cardiolipin synthesis. Fourth, magnesium-dependent phosphatidate cytidylyltransferase catalyzes the conversion of PA into CDP-diacylglycerol. Fifth, CDP-diacylglycerol--glycerol-3-phosphate 3-phosphatidyltransferase synthesizes phosphatidylglycerophosphate (PGP). Sixth, phosphatidylglycerophosphatase and protein-tyrosine phosphatase dephosphorylates PGP to form phosphatidylglycerol (PG). Last, cardiolipin synthase catalyzes the synthesis of cardiolipin by transferring a phosphatidyl group from a second CDP-diacylglycerol to PG. It requires a divalent metal cation cofactor.

Reactions among these elements
1. Dihydroxyacetone phosphate + NADH => Glycerol 3-phosphate + NAD; catalysed by Glycerol-3-phosphate dehydrogenase [NAD(+)], cytoplasmic (Gpd1)
2. Eicosapentaenoyl-CoA + Glycerol 3-phosphate => Coenzyme A + LysoPA(20:5(5Z,8Z,11Z,14Z,17Z)/0:0); catalysed by Glycerol-3-phosphate acyltransferase (Gpam)

Proteins
Glycerol-3-phosphate dehydrogenase [NAD(+)], cytoplasmic (Gpd1, P13707); Glycerol-3-phosphate dehydrogenase [NAD(+)], cytoplasmic (Gpd1, Q5DTS5); 1-Acyl-sn-glycerol-3-phosphate acyltransferase epsilon (Agpat5, Q9D1E8); 1-acyl-sn-glycerol-3-phosphate acyltransferase epsilon (Agpat5, Q8CGN6); Phosphatidate cytidylyltransferase 2 (Cds2, Q99L43); Phosphatidate cytidylyltransferase 2 (Cds2, Q6NSU1); CDP-diacylglycerol--glycerol-3-phosphate 3-phosphatidyltransferase, mitochondrial (Pgs1, Q8BHF7); CDP-diacylglycerol--glycerol-3-phosphate 3-phosphatidyltransferase, mitochondrial (Pgs1, Q8R4R7); Phosphatidylglycerophosphatase and protein-tyrosine phosphatase 1 (Ptpmt1, Q66GT5); Phosphatidylglycerophosphatase and protein-tyrosine phosphatase 1 (Ptpmt1, Q9D622); Glycerol-3-phosphate acyltransferase; Cardiolipin synthase

Genes in the diagram
Gpam, Crls1

Metabolites
CDP-DG(16:0/22:5(7Z,10Z,13Z,16Z,19Z)); Coenzyme A; Cytidine monophosphate; Cytidine triphosphate; Dihydroxyacetone phosphate; Eicosapentaenoyl-CoA; Glycerol 3-phosphate; Hydrogen Ion; LysoPA(20:5(5Z,8Z,11Z,14Z,17Z)/0:0); NAD; NADH; PA(20:5(5Z,8Z,11Z,14Z,17Z)/18:0); PG(16:0/16:0); Phosphate; Pyrophosphate; Stearoyl-CoA; Water

References
PMID 3027100, PMID 3755721, PMID 3015943, PMID 1721057, PMID 16682971, PMID 16141072